Naphthalene degradation - Francisella philomiragia O#319-036
KEGG pathway fpm00626
Organism: Francisella philomiragia O#319-036 (Prokaryotes > Bacteria > other Gammaproteobacteria > Francisella)
Projected from a reference pathway through KEGG orthologs, so not all of it need apply to this organism.
Class: Metabolism > Xenobiotics biodegradation and metabolism

Reactions
1-Hydroxymethylnaphthalene => 1-Naphthaldehyde. 1-Hydroxymethylnaphthalene + NAD+ <=> 1-Naphthaldehyde + NADH + H+ (R06917, EC 1.1.1.1). Catalysed by S-(hydroxymethyl)glutathione dehydrogenase / alcohol dehydrogenase: LA56_1750.
(2-Naphthyl)methanol => 2-Naphthaldehyde. (2-Naphthyl)methanol + NAD+ <=> 2-Naphthaldehyde + NADH + H+ (R06927, EC 1.1.1.1). Catalysed by S-(hydroxymethyl)glutathione dehydrogenase / alcohol dehydrogenase: LA56_1750.
